A KEGG organism pathway
Organism: Klebsiella variicola KP5-1 (Prokaryotes > Bacteria > Enterobacteria > Klebsiella)
The steps and any description are KEGG's general ones. This genome's genes are matched to them by orthology.

Reactions
* Daidzin => Daidzein. Daidzin + H2O <=> Daidzein + beta-D-Glucose (R13051, EC 3.2.1.21). Catalysed by beta-glucosidase: A593_02635.
* Genistin => Genistein. Genistin + H2O <=> Genistein + beta-D-Glucose (R13052, EC 3.2.1.21). Catalysed by beta-glucosidase: A593_02635.
* Isoquercitrin => Quercetin. Isoquercitrin + H2O <=> Quercetin + beta-D-Glucose (R13065, EC 3.2.1.21). Catalysed by beta-glucosidase: A593_02635.
* Naringenin 7-O-beta-D-glucoside => Naringenin. Naringenin 7-O-beta-D-glucoside + H2O <=> Naringenin + beta-D-Glucose (R13081, EC 3.2.1.21). Catalysed by beta-glucosidase: A593_02635.

Name of this pathway: Degradation of flavonoids - Klebsiella variicola KP5-1
KEGG pathway kpk00946
Class: Metabolism > Biosynthesis of other secondary metabolites
